One subsystem of Serratia_liquefaciens_S38_bc38_testmultiplegenomes (TheMEMOLab/SalmonMicrobialGenomeAtlas_SMGA), a genome-scale metabolic model of Serratia liquefaciens: 7 reactions and 5 genes.
The model file names no subsystems; reactions are grouped by the subsystem or pathway that their identifiers have in BiGG, VMH, KEGG or MetaCyc, so a group may be only a fragment of its pathway.

1. UDP N acetylmuramoyl L alanyl D glutamyl L lysine alanyl D alanine, EC 6.3.2.10
   ATP + D-Alanyl-D-alanine + UDP-N-acetylmuramoyl-L-alanyl-gamma-D-glutamyl-L-lysine → H+ + ADP + Phosphate + UDP-N-acetylmuramoyl-L-alanyl-gamma-D-glutamyl-L-lysyl-D-alanyl-D-alanine  (cytosol)
   Genes: Serratia_liquefaciens_S38_bc38__testmultiplegenomes.RAST.CDS.2310

2. UDPMurAcoyl L Ala D gamma Glu L Lys D Ala D Ala undecaprenyl phosphate phospho N acetylmuramoyl pentapeptide transferase, EC 2.7.8.13
   UDP-N-acetylmuramoyl-L-alanyl-gamma-D-glutamyl-L-lysyl-D-alanyl-D-alanine + Undecaprenyl phosphate ⇌ UMP + Undecaprenyl-diphospho-N-acetylmuramoyl-L-alanyl-gamma-D-glutamyl-L-lysyl-D-alanyl-D-alanine  (cytosol)
   Genes: Serratia_liquefaciens_S38_bc38__testmultiplegenomes.RAST.CDS.2309

3. UDP N acetyl D glucosamine N acetyl alpha D muramyloyl L Ala gamma D Glu L Lys D Ala D Ala diphosphoundecaprenol 4 beta N acetylglucosaminlytransferase, EC 2.4.1.227
   UDP-N-acetyl-D-glucosamine + Undecaprenyl-diphospho-N-acetylmuramoyl-L-alanyl-gamma-D-glutamyl-L-lysyl-D-alanyl-D-alanine ⇌ UDP + Undecaprenyl-diphospho-N-acetylmuramoyl-(N-acetylglucosamine)-L-alanyl-gamma-D-glutamyl-L-lysyl-D-alanyl-D-alanine  (cytosol)
   Genes: Serratia_liquefaciens_S38_bc38__testmultiplegenomes.RAST.CDS.2306

4. Undecaprenyl diphospho N acetylmuramoyl N acetylglucosamine L alanyl gamma D glutamyl L lysyl D alanyl D alanine ammonia ligase ADP forming, EC 6.3.5.-
   ATP + Ammonium + Undecaprenyl-diphospho-N-acetylmuramoyl-(N-acetylglucosamine)-L-alanyl-gamma-D-glutamyl-L-lysyl-D-alanyl-D-alanine → H+ + ADP + Phosphate + Undecaprenyl-diphospho-N-acetylmuramoyl-(N-acetylglucosamine)-L-alanyl-D-isoglutaminyl-L-lysyl-D-alanyl-D-alanine  (cytosol)
   Genes: Serratia_liquefaciens_S38_bc38__testmultiplegenomes.RAST.CDS.3070

5. UDP N acetylmuramoyl L alanyl gamma D glutamyl meso 2 6 diaminopimeloyl D alanyl D alanine undecaprenyl phosphate phospho N acetylmuramoyl pentapeptide transferase, EC 2.7.8.13
   UDP-N-acetylmuramoyl-L-alanyl-D-glutamyl-meso-2,6-diaminopimeloyl-D-alanyl-D-alanine + Undecaprenyl phosphate ⇌ UMP + Undecaprenyl-diphospho-N-acetylmuramoyl-L-alanyl-D-glutamyl-meso-2,6-diaminopimeloyl-D-alanyl-D-alanine  (cytosol)
   Genes: Serratia_liquefaciens_S38_bc38__testmultiplegenomes.RAST.CDS.2309

6. UDP N acetyl D glucosamine undecaprenyl diphospho N acetylmuramoyl L alanyl gamma D glutamyl meso 2 6 diaminopimeloyl D alanyl D alanine 4 beta N acetylglucosaminlytransferase, EC 2.4.1.227
   UDP-N-acetyl-D-glucosamine + Undecaprenyl-diphospho-N-acetylmuramoyl-L-alanyl-D-glutamyl-meso-2,6-diaminopimeloyl-D-alanyl-D-alanine ⇌ UDP + Undecaprenyl-diphospho-N-acetylmuramoyl-(N-acetylglucosamine)-L-ala-D-glu-meso-2,6-diaminopimeloyl-D-ala-D-ala  (cytosol)
   Genes: Serratia_liquefaciens_S38_bc38__testmultiplegenomes.RAST.CDS.2306

7. undecaprenyl diphosphate phosphohydrolase, EC 3.6.1.27
   H2O + Undecaprenyl diphosphate → 2 H+ + Phosphate + Undecaprenyl phosphate  (cytosol)
   Genes: Serratia_liquefaciens_S38_bc38__testmultiplegenomes.RAST.CDS.3699

Subsystem: Peptidoglycan biosynthesis